Unassigned in Escherichia coli DEC8E
Subsystem of AGORA2 Escherichia coli DEC8E, a genome-scale metabolic model of Escherichia coli DEC8E, version 2.01. It holds 5 reactions and 8 genes.

- ATP + H+ + Propionate → Propinol adenylate + Diphosphate in the cytosol. Propanoate:CoA ligase (AMP-forming) irreversible, encoded by BE87_RS01630 or WP_000078239.1.
- Propinol adenylate + CoA ⇌ AMP + H+ + Propanoyl-CoA in the cytosol. Propinol Adenylate:Coa Ligase (AMP-Forming) Ec:6.2.1.17 Ec:6.2.1.1, encoded by BE87_RS01630 or WP_000078239.1.
- ATP + D-glycerate → 3-Phospho-D-glycerate + ADP + H+ in the cytosol. ATP:(R)-Glycerate 3-Phosphotransferase Ec:2.7.1.31, encoded by (BE87_RS20615 or WP_001315307.1) or (WP_000789751.1 or BE87_RS14160 or BE87_RS09515).
- Isocitrate + NADP+ ⇌ oxalatosuccinate(3-) + H+ + NADPH in the cytosol. Isocitrate:NADP+ Oxidoreductase (Decarboxylating) Ec:1.1.1.42, encoded by BE87_RS16895.
- oxalatosuccinate(3-) + H+ → 2-Oxoglutarate + CO2 in the cytosol. Oxalosuccinate:NADP+ Oxidoreductase (Decarboxylating) Ec:1.1.1.42, encoded by BE87_RS16895.

Genes: BE87_RS16895, BE87_RS01630, WP_000078239.1, BE87_RS20615, WP_001315307.1, WP_000789751.1, BE87_RS14160, BE87_RS09515